Arginine and proline metabolism in Schizosaccharomyces pombe 972h-
Subsystem of No description (dengxiao01/model_contorl), a genome-scale metabolic model of Schizosaccharomyces pombe 972h-. It holds 19 reactions and 24 genes.
The model file names no subsystems; reactions are grouped by the subsystem or pathway that their identifiers have in BiGG, VMH, KEGG or MetaCyc, so a group may be only a fragment of its pathway.

- putrescine + CO2 <=> H(+) + L-ornithine in the generic compartment 1. mnxr102209 (EC 4.1.1.17, 4.1.1.19, 4.1.1.86), encoded by spe1;SPAC144.04c.
- carbamoyl phosphate + L-ornithine <=> H(+) + L-citrulline + phosphate in the generic compartment 1. mnxr102137 (EC 2.1.3.3, 2.1.3.6), encoded by arg3;SPAC4G9.10.
- L-aspartate + ATP + L-citrulline <=> diphosphate + N-(L-Arginino)succinate + AMP in the generic compartment 1. mnxr138060 (EC 6.3.4.5), encoded by arg12;SPBC428.05c.
- H(+) + fumarate + L-arginine <=> N-(L-Arginino)succinate in the generic compartment 1. mnxr138059 (EC 4.3.2.1), encoded by arg7;SPBC1773.14 or argx;SPBC1539.03c.
- (S)-1-pyrroline-5-carboxylate + 2 H(+) + NADPH <=> L-proline + NADP(+) in the generic compartment 1. mnxr102302 (EC 1.5.1.2), encoded by pro3;SPAPYUG7.05.
- succinate semialdehyde + NADP(+) + H2O <=> 2 H(+) + succinate + NADPH in the generic compartment 1. mnxr104541 (EC 1.1.1.21, 1.2.1.16, 1.2.1.26, 1.2.1.79), encoded by ssd1 [SPAC1002.12c] or ssd2 [SPAC139.05].
- NADH + 2 H(+) + succinate <=> succinate semialdehyde + NAD(+) + H2O in the generic compartment 1. mnxr104540 (EC 1.2.1.16, 1.2.1.24, 1.2.1.26, 1.2.1.3, 1.2.1.79, 1.2.1.88), encoded by ssd1 [SPAC1002.12c] or ssd2 [SPAC139.05].
- succinate semialdehyde + L-glutamate <=> 4-aminobutanoate + 2-oxoglutarate in the generic compartment 1. mnxr95186 (EC 2.6.1.19), encoded by uga1;SPAC19D5.07.
- N-acetyl-L-glutamate 5-semialdehyde + NADP(+) + phosphate <=> N-acetyl-L-glutamyl 5-phosphate + H(+) + NADPH in the generic compartment 1. mnxr95530 (EC 1.2.1.38), encoded by arg11;SPAC4G9.09c.
- N-acetyl-L-glutamyl 5-phosphate + ADP <=> ATP + N-acetyl-L-glutamate in the generic compartment 1. mnxr95256 (EC 2.7.2.8), encoded by arg11;SPAC4G9.09c.
- acetyl-CoA + L-glutamate <=> H(+) + CoA + N-acetyl-L-glutamate in the generic compartment 1. mnxr190531 (EC 2.3.1.1, 2.3.1.183, 6.3.4.16), encoded by aga1 [SPBC1271.14] or arg6;SPBC725.14.
- L-glutamate 5-semialdehyde + NADP(+) + phosphate <=> L-glutamyl 5-phosphate + H(+) + NADPH in the generic compartment 1. mnxr99896 (EC 1.2.1.41), encoded by pro1;SPAC821.11.
- L-glutamyl 5-phosphate + ADP <=> ATP + L-glutamate in the generic compartment 1. mnxr100277 (EC 2.7.2.11), encoded by pro2 [SPAC17H9.13c].
- carbamoyl phosphate + 2 H(+) + 2 ADP + L-glutamate + phosphate <=> L-glutamine + 2 ATP + hydrogencarbonate + H2O in the generic compartment 1. mnxr96485 (EC 6.3.4.16, 6.3.5.5), encoded by arg5;cpa1;SPBC56F2.09c or arg4;SPBC215.08c or ura1;SPAC22G7.06c.
- 5-methylsulfanyl-2,3-dioxopentyl phosphate + H2O <=> S-methyl-5-thio-D-ribulose 1-phosphate in the generic compartment 1. mnxr125830 (EC 4.2.1.109), encoded by mde1;SPAC20H4.05c.
- S-methyl-5-thio-alpha-D-ribose 1-phosphate <=> S-methyl-5-thio-D-ribulose 1-phosphate in the generic compartment 1. mnxr188460 (EC 5.3.1.23), encoded by mri1;SPBC23E6.10c.
- S-methyl-5'-thioadenosine + phosphate <=> S-methyl-5-thio-alpha-D-ribose 1-phosphate + adenine in the generic compartment 1. mnxr188451 (EC 2.4.2.28), encoded by mta1 [SPAC16C9.02c].
- (S)-S-adenosyl-L-methionine + H(+) <=> S-adenosyl 3-(methylsulfanyl)propylamine + CO2 in the generic compartment 1. mnxr190583 (EC 4.1.1.19, 4.1.1.50), encoded by spe2;SPBP4H10.05c.
- urea + putrescine <=> agmatine + H2O in the generic compartment 1. mnxr95554 (EC 3.5.3.1, 3.5.3.11), encoded by SPOM_SPAC11D3.09 [SPAC11D3.09] or SPOM_SPBC8E4.03 [SPBC8E4.03] or SPOM_SPAPB24D3.03 [SPAPB24D3.03].

Genes: pro2, arg3;SPAC4G9.10, spe1;SPAC144.04c, pro3;SPAPYUG7.05, ssd1, ssd2, mde1;SPAC20H4.05c, arg7;SPBC1773.14, argx;SPBC1539.03c, arg12;SPBC428.05c, mta1, mri1;SPBC23E6.10c, aga1, arg6;SPBC725.14, spe2;SPBP4H10.05c, uga1;SPAC19D5.07, arg11;SPAC4G9.09c, SPOM_SPAC11D3.09, SPOM_SPBC8E4.03, SPOM_SPAPB24D3.03, arg5;cpa1;SPBC56F2.09c, arg4;SPBC215.08c, ura1;SPAC22G7.06c, pro1;SPAC821.11